C5-Branched dibasic acid metabolism in Vibrio parahaemolyticus serotype O3:K6 (strain RIMD 2210633)
Subsystem of Path2Models BMID000000141170, a genome-scale metabolic model of Vibrio parahaemolyticus serotype O3:K6 (strain RIMD 2210633). It holds 5 reactions and 13 genes.
The model assigns no subsystems; reactions are grouped by the KEGG pathway of their KEGG reaction, so a group may be only a fragment of its pathway. Arrows are two-way because the pipeline did not curate directions.

1. R03898 (MNXR15483_i), EC 4.2.1.35
   H2O + citraconate(2-) <-> D-erythro-3-methylmalate(2-)  (intracellular)
   Genes: leuD [VP0342] or leuC [VP0343]

2. (2R,3S)-3-methylmalate:NAD+ oxidoreductase (MNXR14719_i), EC 1.1.1.85, 1.1.1.n5
   NADH(2-) + CO(2) + 2-oxobutanoate <-> D-erythro-3-methylmalate(2-) + NAD(+)  (intracellular)
   Genes: leuB [VP0344]

3. (R)-2-Methylmalate hydro-lyase (MNXR7636_i), EC 4.2.1.35
   H2O + citraconate(2-) <-> D-citramalate(2-)  (intracellular)
   Genes: leuD [VP0342] or leuC [VP0343]

4. pyruvate:pyruvate acetaldehydetransferase (decarboxylating) (MNXR392_i), EC 2.2.1.6, 4.1.3.18
   H(+) + 2 pyruvate <-> CO(2) + 2-acetyllactate  (intracellular)
   Genes: VP_RS01700 [VP0352] or ilvN [VP0353] or ilvG [VP3058] or ilvM [VP3059] or MetaCyc_GHK4_364_MONOMER or MetaCyc_GHK4_363_MONOMER or MetaCyc_GHK4_3201_MONOMER or MetaCyc_GHK4_3202_MONOMER

5. Itaconate:CoA ligase (ADP-forming) (MNXR3139_i), EC 6.2.1.5
   CoA + itaconate(2-) + ATP <-> itaconyl-CoA(5-) + ADP + phosphate  (intracellular)
   Genes: sucC [VP0849] or sucD [VP0850]

Genes: leuD, leuC, leuB, VP_RS01700, ilvN, ilvG, ilvM, MetaCyc_GHK4_364_MONOMER, MetaCyc_GHK4_363_MONOMER, MetaCyc_GHK4_3201_MONOMER, MetaCyc_GHK4_3202_MONOMER, sucC, sucD